Faecimonas_intestinavium_corn_gapFilled_adapted (ParkinsonLab/Chicken_microbiome): glycogen biosynthesis I (from ADP-D-Glucose)
Organism: an organism or community that the file does not name
5 reactions and 1 gene.

1. alpha-D-Glucose 1-phosphate 1,6-phosphomutase (rxn00704_c0), EC 5.4.2.2, 2.7.5.1
   Glucose-1-phosphate <=> D-glucose-6-phosphate  (cytosol)
   Genes: k141_185_2455_3771

2. D-Ribose 1,5-phosphomutase (rxn00778_c0), EC 5.4.2.2, 2.7.5.1
   Ribose 1-phosphate <=> ribose-5-phosphate  (cytosol)
   Genes: k141_185_2455_3771

3. alpha-D-Hexose 1-phosphate 1,6-phosphomutase (rxn02379_c0), EC 5.4.2.2, 2.7.5.1
   alpha-D-Hexose 1-phosphate <=> alpha-D-Hexose 6-phosphate  (cytosol)
   Genes: k141_185_2455_3771

4. alpha-D-glucose 1,6-phosphomutase (rxn12204_c0), EC 5.4.2.2, 2.7.5.1
   Glucose-1-phosphate <=> beta-D-Glucose 6-phosphate  (cytosol)
   Genes: k141_185_2455_3771

5. D-Ribose 1,5-phosphomutase (rxn15115_c0), EC 5.4.2.2, 2.7.5.1
   Ribose 1-phosphate <=> alpha-D-Ribose 5-phosphate  (cytosol)
   Genes: k141_185_2455_3771